Pathway: Pentose and glucuronate interconversions - Dysgonomonas sp. HDW5B
KEGG pathway dyh00040
Organism: Dysgonomonas sp. HDW5B (Prokaryotes > Bacteria > Bacteroidota > Dysgonomonas)
Projected from a reference pathway through KEGG orthologs, so not all of it need apply to this organism.
Only part of this genome's gene assignments is listed here.
Class: Metabolism > Carbohydrate metabolism

Galacturonate degradation, bacteria, galacturonate => pyruvate + glyceraldehyde-3P (module M00631, complete in this genome)
1) D-Galacturonate <=> D-Tagaturonate (R01983, EC 5.3.1.12). Catalysed by glucuronate isomerase: uxaC (G7051_02725).
2) D-Tagaturonate => D-Altronate. D-Altronate + NAD+ <=> D-Tagaturonate + NADH + H+ (R02555, EC 1.1.1.58). Catalysed by tagaturonate reductase: G7051_02750.
3) D-Altronate => 2-Dehydro-3-deoxy-D-gluconate. D-Altronate <=> 2-Dehydro-3-deoxy-D-gluconate + H2O (R01540, EC 4.2.1.7). Catalysed by altronate hydrolase: G7051_02760.
4) 2-Dehydro-3-deoxy-D-gluconate <=> 2-Dehydro-3-deoxy-6-phospho-D-gluconate. ATP + 2-Dehydro-3-deoxy-D-gluconate <=> ADP + 2-Dehydro-3-deoxy-6-phospho-D-gluconate (R01541, EC 2.7.1.45). Catalysed by 2-dehydro-3-deoxygluconokinase: G7051_02730, G7051_15245.
5) 2-Dehydro-3-deoxy-6-phospho-D-gluconate <=> Pyruvate + D-Glyceraldehyde 3-phosphate. 2-Dehydro-3-deoxy-6-phospho-D-gluconate <=> D-Glyceraldehyde 3-phosphate + Pyruvate (R05605, EC 4.1.2.14). Catalysed by 2-dehydro-3-deoxyphosphogluconate aldolase / (4S)-4-hydroxy-2-oxoglutarate aldolase: G7051_02740, G7051_15250.

Further reactions
* UDP-glucose <=> UDP-glucuronate. UDP-glucose + H2O + 2 NAD+ <=> UDP-glucuronate + 2 NADH + 2 H+ (R00286, EC 1.1.1.22). Catalysed by UDPglucose 6-dehydrogenase: G7051_07280, G7051_11025.
* D-Xylulose <=> D-Xylulose 5-phosphate. ATP + D-Xylulose <=> ADP + D-Xylulose 5-phosphate (R01639, EC 2.7.1.17). Catalysed by xylulokinase: G7051_09415.
* Pectin => Pectate. Pectin + n H2O <=> n Methanol + Pectate (R02362, EC 3.1.1.11). Catalysed by pectinesterase: G7051_02670.
* D-Glucuronate <=> D-Fructuronate (R01482, EC 5.3.1.12). Catalysed by glucuronate isomerase: uxaC.
* D-Mannonate <=> 2-Dehydro-3-deoxy-D-gluconate. D-Mannonate <=> 2-Dehydro-3-deoxy-D-gluconate + H2O (R05606, EC 4.2.1.8). Catalysed by mannonate dehydratase: uxuA (G7051_14270), uxuA (G7051_15240).
* L-Xylulose <=> L-Xylulose 1-phosphate. ATP + L-Xylulose <=> ADP + L-Xylulose 1-phosphate (R01902, EC 2.7.1.5). Catalysed by rhamnulokinase: G7051_01000, G7051_15480.
* L-Xylulose 1-phosphate <=> Glycerone phosphate + Glycolaldehyde (R01785, EC 4.1.2.19). Catalysed by rhamnulose-1-phosphate aldolase: rhaD (G7051_00980).
* D-Xylose <=> D-Xylulose (R01432, EC 5.3.1.5). Catalysed by xylose isomerase: xylA (G7051_09420).
* 5-Dehydro-4-deoxy-D-glucuronate <=> (4S)-4,6-Dihydroxy-2,5-dioxohexanoate (R04383, EC 5.3.1.17). Catalysed by 4-deoxy-L-threo-5-hexosulose-uronate ketol-isomerase: kduI (G7051_11925).
* 4-Deoxy-L-threo-hex-4-enopyranuronate <=> 5-Dehydro-4-deoxy-D-glucuronate (R13196, EC 4.2.99.25). Catalysed by unsaturated pyranuronate lyase: G7051_16210.
* D-Ribulose 5-phosphate <=> D-Xylulose 5-phosphate (R01529, EC 5.1.3.1). Catalysed by ribulose-phosphate 3-epimerase: G7051_05075.
* D-Arabinose <=> D-Ribulose (R01577, EC 5.3.1.3). Catalysed by L-fucose/D-arabinose isomerase: G7051_15490.
* D-Ribulose <=> D-Ribulose 5-phosphate. ATP + D-Ribulose <=> ADP + D-Ribulose 5-phosphate (R01526, EC 2.7.1.16). Catalysed by L-ribulokinase: G7051_06365.
* L-Arabinose <=> L-Ribulose (R01761, EC 5.3.1.4). Catalysed by L-arabinose isomerase: araA (G7051_06370).
* L-Ribulose <=> L-Ribulose 5-phosphate. ATP + L-Ribulose <=> ADP + L-Ribulose 5-phosphate (R02439, EC 2.7.1.16). Catalysed by L-ribulokinase: G7051_06365.
* L-Ribulose 5-phosphate <=> D-Xylulose 5-phosphate (R05850, EC 5.1.3.4). Catalysed by L-ribulose-5-phosphate 4-epimerase: araD (G7051_06375).

Modules complete in this genome
* Galacturonate degradation, bacteria, galacturonate => pyruvate + glyceraldehyde-3P (M00631)
